Melibiose/Exchange in an organism or community that the file does not name
Subsystem of iBif452 (opencobra/cobratoolbox), a genome-scale metabolic model of an organism or community that the file does not name. It holds 1 reaction.

Boundary reactions, extracellular space, both ways: Melibiose_C12H22O11.